One subsystem of 2020965.0 (lanl/friendlyNets), a genome-scale metabolic model of Bifidobacterium imperatoris: 10 reactions and 12 genes.
The model file names no subsystems; reactions are grouped by the subsystem or pathway that their identifiers have in BiGG, VMH, KEGG or MetaCyc, so a group may be only a fragment of its pathway.

- L-histidinol-phosphate + 2-Oxoglutarate <=> imidazole acetol-phosphate + L-Glutamate in the cytosol. 5-Amino-2-oxopentanoate:2-oxoglutarate aminotransferase (EC 2.6.1.9), encoded by QSY56767.1 and QSY57712.1.
- ATP + PRPP => Phosphoribosyl-ATP + PPi + H+ in the cytosol. 1-(5-phospho-D-ribosyl)-ATP:diphosphate phospho-alpha-D-ribosyl-transferase (EC 2.4.2.17), encoded by QSY57521.1.
- H2O + Phosphoribosyl-ATP => PPi + 2 H+ + Phosphoribosyl-AMP in the cytosol. Phosphoribosyl-ATP pyrophosphohydrolase (EC 3.6.1.31), encoded by QSY57522.1.
- Phosphoribosyl-AMP + H2O <=> phosphoribosylformiminoaicar-phosphate in the cytosol. 1-(5-phospho-D-ribosyl)-AMP 1,6-hydrolase (EC 3.5.4.19), encoded by QSY57532.1.
- H+ + phosphoribosylformiminoaicar-phosphate <=> phosphoribulosylformimino-AICAR-phosphate in the cytosol. N-(5'-Phospho-D-ribosylformimino)-5-amino-1- (5''-phospho-D-ribosyl)-4-imidazolecarboxamide ketol-isomerase (EC 5.3.1.16), encoded by QSY57709.1.
- L-Glutamine + phosphoribulosylformimino-AICAR-phosphate => D-erythro-imidazol-glycerol-phosphate + L-Glutamate + 2 H+ + AICAR in the cytosol. Imidazole-glycerol-3-phosphate synthase (EC 2.4.2.-, 4.1.3.-, 4.3.2.10), encoded by QSY57533.1 or QSY57710.1.
- D-erythro-imidazol-glycerol-phosphate => H2O + imidazole acetol-phosphate in the cytosol. D-erythro-1-(Imidazol-4-yl)glycerol 3-phosphate hydro-lyase (EC 4.2.1.19), encoded by QSY58903.1.
- L-Histidinol + NAD <=> L-Histidinal + NADH + H+ in the cytosol. L-Histidinol:NAD+ oxidoreductase (EC 1.1.1.23), encoded by QSY57713.1.
- H2O + NAD + L-Histidinal => L-Histidine + NADH + 2 H+ in the cytosol. L-Histidinal:NAD+ oxidoreductase (EC 1.1.1.23), encoded by QSY57713.1.
- Imidazole acetaldehyde + H2O + NAD => 4-Imidazoleacetate + NADH + 2 H+ in the cytosol. Imidazole acetaldehyde:NAD+ oxidoreductase (EC 1.2.1.3), encoded by QSY57915.1 or QSY58733.1.

Subsystem: Histidine metabolism